Pyruvate metabolism in GEM for L.reuteri by templateiML1515
Subsystem of Lreu_from_iML1515 (Lactobacillus_reuteri_MM41A_GEM), a genome-scale metabolic model of GEM for L.reuteri by templateiML1515. It holds 5 reactions and 9 genes.
The model file names no subsystems; reactions are grouped by the subsystem or pathway that their identifiers have in BiGG, VMH, KEGG or MetaCyc, so a group may be only a fragment of its pathway.

- Ethanol + NAD+ ⇌ Acetaldehyde + H+ + NADH in the cytosol. Alcohol dehydrogenase (ethanol) (EC 1.1.1.1, 1.1.1.71), encoded by MBLCLPDI_00350 or MBLCLPDI_01648. Rhea 25290, 25291; KEGG R00754; MetaNetX MNXR95725.
- Acetaldehyde + CoA + NAD+ ⇌ Acetyl-CoA + H+ + NADH in the cytosol. Acetaldehyde dehydrogenase (acetylating) (EC 1.2.1.10), encoded by b0351_missing or MBLCLPDI_00350. Rhea 23288, 23289; KEGG R00228; MetaNetX MNXR95210.
- Acetyl-CoA + Phosphate ⇌ Acetyl phosphate + CoA in the cytosol. Phosphotransacetylase (EC 2.3.1.8), encoded by MBLCLPDI_00439 or b2458_missing. Rhea 19521, 19522; KEGG R00230; MetaNetX MNXR103319.
- Acetate + ATP ⇌ Acetyl phosphate + ADP in the cytosol. Acetate kinase (EC 2.7.2.1, 2.7.2.15), encoded by b1849_missing or MBLCLPDI_00611 or b3115_missing. Rhea 11352, 11353; KEGG R00315; MetaNetX MNXR95269.
- D-Lactate + NAD+ ⇌ H+ + NADH + Pyruvate in the cytosol. D-lactate dehydrogenase (EC 1.1.1.28), encoded by MBLCLPDI_01848. Rhea 16369, 16370; KEGG R00704; MetaNetX MNXR101037.

Genes: b0351_missing, MBLCLPDI_00350, MBLCLPDI_01648, MBLCLPDI_00439, b2458_missing, b1849_missing, MBLCLPDI_00611, b3115_missing, MBLCLPDI_01848